One subsystem of Lactobacillus equicursoris DSM 19284 = JCM 14600 = CIP 110162 (Tjmoutinho/Lactobacillus), a genome-scale metabolic model of Lactobacillus equicursoris DSM 19284 = JCM 14600 = CIP 110162: 11 reactions and 17 genes.
The model file names no subsystems; reactions are grouped by the subsystem or pathway that their identifiers have in BiGG, VMH, KEGG or MetaCyc, so a group may be only a fragment of its pathway.

- ATP + Glucose-1-phosphate <=> PPi + ADPglucose in the cytosol. ATP:alpha-D-glucose-1-phosphate adenylyltransferase (EC 2.7.7.27), encoded by (1293597_._3_._peg_._1766 or 1293597_._3_._peg_._1767) and 1293597_._3_._peg_._1768.
- Phosphate + TRHL <=> D-Glucose + beta-D-Glucose 1-phosphate in the cytosol. alpha,alpha-Trehalose:orthophosphate beta-D-glucosyltransferase (EC 2.4.1.64), encoded by 1293597_._3_._peg_._1332 or 1293597_._3_._peg_._1333.
- Phosphate + Maltose <=> D-Glucose + beta-D-Glucose 1-phosphate in the cytosol. Maltose:phosphate 1-beta-D-glucosyltransferase (EC 2.4.1.8), encoded by 1293597_._3_._peg_._1332 or 1293597_._3_._peg_._1333.
- H2O + Trehalose 6-phosphate <=> D-Glucose + D-glucose-6-phosphate in the cytosol. alpha,alpha-Trehalose-6-phosphate phosphoglucohydrolase (EC 3.2.1.122, 3.2.1.93), encoded by 1293597_._3_._peg_._882.
- H2O + Amylotriose <=> D-Glucose + Maltose in the cytosol. Maltodextrin glucosidase (maltotriose) (EC 2.4.1.8, 3.2.1.20), encoded by 1293597_._3_._peg_._1337 or 1293597_._3_._peg_._1338.
- H2O + Maltose => 2 D-Glucose in the cytosol. maltose glucohydrolase (EC 3.2.1.20), encoded by (1293597_._3_._peg_._1337 or 1293597_._3_._peg_._1338) or (1293597_._3_._peg_._1322 or 1293597_._3_._peg_._1323).
- beta-D-Glucose 1-phosphate <=> beta-D-Glucose 6-phosphate in the cytosol. beta-D-Glucose 1-phosphate 1,6-phosphomutase (EC 5.4.2.6), encoded by 1293597_._3_._peg_._1331 or 1293597_._3_._peg_._1331.
- H2O + CELB => 2 beta-D-Glucose in the cytosol. cellobiose glucohydrolase (EC 3.2.1.21), encoded by 1293597_._3_._peg_._2629.
- H+ + Glucose-1-phosphate + 1,3-Bisphospho-D-glycerate <=> 3-Phosphoglycerate + alpha-D-glucose-1,6-biphosphate in the cytosol. 3-phospho-D-glyceroyl-phosphate:alpha-D-glucose-1-phosphate 6-phosphotransferase (EC 2.7.1.106), encoded by 1293597_._3_._peg_._1776 or 1293597_._3_._peg_._1777 or 1293597_._3_._peg_._640.
- H2O + maltose-6-phosphate => D-Glucose + D-glucose-6-phosphate in the cytosol. Maltose-6'-phosphate 6-phosphoglucohydrolase (EC 3.2.1.122), encoded by 1293597_._3_._peg_._2384 or 1293597_._3_._peg_._2827.
- H2O + CELB => 2 D-Glucose in the cytosol. cellobiose glucohydrolase (EC 3.2.1.21, 3.2.1.74), encoded by 1293597_._3_._peg_._2629.

Subsystem: Starch and sucrose metabolism